output_orthofinder_from_HS (PaulineGHG/aucomana): Reactions with no subsystem (part 2 of 3)
Organism: an organism or community that the file does not name
516 reactions and 527 genes.

170. citrate lyase, alpha subunit
   citrate → oxaloacetate + acetate  (cytosol)
   Genes: (ECIAI1_0601) or (ECIAI1_0599) or (ECIAI1_0600)

171. 2',3'-cyclic-nucleotide 2'-phosphodiesterase
   H2O + a ribonucleoside 2',3'-cyclic phosphate → a ribonucleoside 3'-phosphate + H+  (cytosol)
   Genes: ECIAI1_4447

172. uridine kinase
   cytidine + GTP → H+ + CMP + GDP  (cytosol)
   Genes: ECIAI1_2142

173. D-cysteine desulfhydrase
   H2O + D-cysteine → ammonium + pyruvate + hydrogen sulfide  (cytosol)
   Genes: ECIAI1_2004

174. 2,4-dienoyl-CoA reductase
   (2E,4Z)-deca-2,4-dienoyl-CoA + NADPH + H+ → (2E)-dec-2-enoyl-CoA + NADP+  (cytosol)
   Genes: ECIAI1_3228

175. D-serine ammonia-lyase
   D-serine → pyruvate + ammonium  (cytosol)
   Genes: ECIAI1_2431

176. gamma-glutamyltransferase
   an amino acid + a 5-L-glutamyl-[peptide] → an α-(5-L-glutamyl)-amino acid + a peptide + 2 H+  (cytosol)
   Genes: ECIAI1_3591

177. glutamate-ammonia ligase adenylyltransferase
   ATP + a [glutamine-synthetase]-L-tyrosine → a [glutamine synthetase]-O4-(5'-adenylyl)-L-tyrosine + diphosphate  (cytosol)
   Genes: ECIAI1_3200

178. glucokinase
   a D-hexose + ATP → D-hexose 6-phosphate + ADP + H+  (cytosol)
   Genes: ECIAI1_2454

179. low-specificity L-threonine aldolase
   L-allo-threonine ⇌ glycine + acetaldehyde  (cytosol)
   Genes: ECIAI1_0910

180. aldehyde ferredoxin oxidoreductase
   acetaldehyde + H2O + 2 an oxidized ferredoxin [iron-sulfur] cluster → acetate + 3 H+ + 2 a reduced ferredoxin [iron-sulfur] cluster  (cytosol)
   Genes: ECIAI1_1724

181. low-specificity L-threonine aldolase
   L-threo-3-phenylserine ⇌ glycine + benzaldehyde  (cytosol)
   Genes: ECIAI1_0910

182. low-specificity L-threonine aldolase
   4-hydroxy-L-threonine ⇌ glycine + glycolaldehyde  (cytosol)
   Genes: ECIAI1_0910

183. L(+)-tartrate dehydratase
   L-tartrate → H2O + oxaloacetate  (cytosol)
   Genes: (ECIAI1_3209) or (ECIAI1_3210)

184. mannose-1-phosphate guanylyltransferase
   GDP + H+ + α-D-mannose 1-phosphate → phosphate + GDP-α-D-mannose  (cytosol)
   Genes: ECIAI1_2104

185. methionyl-tRNA formyltransferase
   an N10-formyltetrahydrofolate + an L-methionyl-[initiator tRNAMet] → a tetrahydrofolate + an N-formyl-L-methionyl-[initiator tRNAmet] + H+  (cytosol)
   Genes: ECIAI1_3437

186. hydrogenase
   2 H+ + 2 e- → H2  (cytosol)
   Genes: (ECIAI1_2536) or (ECIAI1_2532) or (ECIAI1_2537) or (ECIAI1_2538) or (ECIAI1_2534) or (ECIAI1_2540)

187. Ni/Fe-hydrogenase 1 B-type cytochrome subunit HyaC
   2 H2 + dioxygen → 2 H2O  (cytosol)
   Genes: ECIAI1_1015

188. N-methyl-L-tryptophan oxidase
   an Nα-methyl L-amino acid + dioxygen + H2O → an L-amino acid + formaldehyde + hydrogen peroxide  (cytosol)
   Genes: ECIAI1_1094

189. aldehyde ferredoxin oxidoreductase
   formaldehyde + H2O + 2 an oxidized ferredoxin [iron-sulfur] cluster → formate + 3 H+ + 2 a reduced ferredoxin [iron-sulfur] cluster  (cytosol)
   Genes: ECIAI1_1724

190. flavin reductase domain protein
   2 H+ + riboflavin + NADPH → reduced riboflavin + NADP+  (cytosol)
   Genes: (ECIAI1_3893) or (ECIAI1_1465) or (ECIAI1_0978) or (ECIAI1_1052)

191. peptidylprolyl isomerase
   a [protein]-L-proline (ω = 180) ⇌ a [protein]-L-proline (ω = 0)  (cytosol)
   Genes: (ECIAI1_0029) or (ECIAI1_0440) or (ECIAI1_0055) or (ECIAI1_4441) or (ECIAI1_0527) or (ECIAI1_3483) or (ECIAI1_3962) or (ECIAI1_3502) or (ECIAI1_0445) or (ECIAI1_3485)

192. phosphoglycerol transferase I
   an osmoregulated periplasmic glucan + an L-1-phosphatidyl-sn-glycerol ⇌ a 1,2-diacyl-sn-glycerol + H+ + an osmoregulated periplasmic glucan with phosphoglycerol substituent  (cytosol)
   Genes: ECIAI1_4581

193. phosphoserine phosphatase
   L(or D)-O-phosphoserine + H2O + H+ → serine + phosphate  (cytosol)
   Genes: ECIAI1_4611

194. pyrazinamidase/nicotinamidase
   pyrazinamide + H2O → ammonium + pyrazine-2-carboxylate  (cytosol)
   Genes: ECIAI1_1831

195. 1-pyrroline-5-carboxylate dehydrogenase
   (S)-1-pyrroline-5-carboxylate + 2 H2O + NAD+ → H+ + L-glutamate + NADH  (cytosol)
   Genes: ECIAI1_1059

196. aromatic-amino-acid transaminase
   an aromatic amino acid + 2-oxoglutarate ⇌ an aromatic 2-oxo-acid + L-glutamate  (cytosol)
   Genes: ECIAI1_4285

197. tetrahydrofolate synthase/dihydrofolate synthase
   a (6S)-5-formyltetrahydrofolate + L-glutamate + ATP → a (6S)-5-formyltetrahydrofolate + ADP + phosphate  (cytosol)
   Genes: ECIAI1_2392

198. tRNA-queuosine glutamyltransferase
   queuosine at position 34 of a tRNAAsp + ATP + L-glutamate → glutamyl-queuosine at position 34 of a tRNAAsp + AMP + diphosphate + 2 H+  (cytosol)
   Genes: ECIAI1_0142

199. ribosomal protein S6 modification protein
   a [protein] C-terminal L-glutamate + L-glutamate + ATP → a [protein] C-terminal α-L-glutamate-α-L-glutamate + ADP + phosphate + H+  (cytosol)
   Genes: ECIAI1_0891

200. quinone oxidoreductase
   H+ + NADPH + 2 a quinone → NADP+ + 2 a semiquinone  (cytosol)
   Genes: ECIAI1_4282

201. oxygen-insensitive NADPH nitroreductase
   a C-nitro compound + 2 NADPH + 2 H+ → a hydroxylamino group-containing compound + 2 NADP+ + H2O  (cytosol)
   Genes: ECIAI1_0890

202. ribonucleoside-diphosphate reductase
   a reduced thioredoxin + a ribonucleoside diphosphate → a 2'-deoxyribonucleoside 5'-diphosphate + an oxidized thioredoxin + H2O  (cytosol)
   Genes: (ECIAI1_2771) or (ECIAI1_2312) or (ECIAI1_2772) or (ECIAI1_2313) or (ECIAI1_2893)

203. L-ribulokinase
   ATP + ribulose ⇌ ADP + L(or D)-ribulose 5-phosphate + H+  (cytosol)
   Genes: ECIAI1_0063

204. RNA 3'-terminal phosphate cyclase
   an [RNA]-3'-ribonucleoside-3'-phosphate + ATP → an [RNA]-3'-ribonucleoside-2',3'-cyclophosphate + diphosphate + AMP  (cytosol)
   Genes: ECIAI1_3563

205. uroporphyrinogen decarboxylase
   uroporphyrinogen-I + 4 H+ → coproporphyrinogen I + 4 CO2  (cytosol)
   Genes: ECIAI1_4212

206. holo-(acyl-carrier-protein) synthase
   an apo-AsbD acyl-carrier protein + CoA ⇌ adenosine 3',5'-bisphosphate + a holo-[AsbD acyl-carrier protein] + H+  (cytosol)
   Genes: ECIAI1_2674

207. 3'(2'),5'-bisphosphate nucleotidase
   adenosine 3',5'-bisphosphate + H2O → phosphate + AMP  (cytosol)
   Genes: ECIAI1_4448

208. holo-(acyl-carrier-protein) synthase
   an apo-[VibB aryl-carrier protein] + CoA ⇌ a holo-[VibB aryl-carrier protein] + adenosine 3',5'-bisphosphate + H+  (cytosol)
   Genes: ECIAI1_2674

209. dihydroneopterin aldolase
   7,8-dihydromonapterin → glycolaldehyde + 6-(hydroxymethyl)-7,8-dihydropterin  (cytosol)
   Genes: ECIAI1_3206

210. inositol-1-monophosphatase
   a myo-inositol monophosphate + H2O → myo-inositol + phosphate  (cytosol)
   Genes: ECIAI1_2585

211. inositol-1-monophosphatase
   1D-myo-inositol 5-monophosphate + H2O → myo-inositol + phosphate  (cytosol)
   Genes: ECIAI1_2585

212. inositol-1-monophosphatase
   1D-myo-inositol 6-monophosphate + H2O → myo-inositol + phosphate  (cytosol)
   Genes: ECIAI1_2585

213. ATP-dependent RNA helicase SrmB
   wound RNA + ATP + H2O → an unwound RNA + ADP + phosphate + H+  (cytosol)
   Genes: (ECIAI1_0833) or (ECIAI1_2690) or (ECIAI1_3966)

214. ATP-dependent DNA helicase RecG
   H2O + a supercoiled duplex DNA + ATP → ADP + phosphate + H+ + 2 a single stranded DNA  (cytosol)
   Genes: (ECIAI1_3964) or (ECIAI1_4016) or (ECIAI1_3824) or (ECIAI1_4004)

215. exodeoxyribonuclease VII, large subunit
   a single stranded DNA + H2O → a ribonucleoside 5'-monophosphate + a single-stranded oligodeoxyribonucleotide  (cytosol)
   Genes: (ECIAI1_0422) or (ECIAI1_2561)

216. endonuclease 4
   a single stranded DNA + H2O → a 5'-phosphooligonucleotide  (cytosol)
   Genes: ECIAI1_2239

217. DNA primase
   a single stranded DNA + a ribonucleoside triphosphate → ssDNA/pppN(pN)n-1 hybrid + diphosphate  (cytosol)
   Genes: ECIAI1_3214

218. dihydropyrimidinase
   hydantoin + H2O ⇌ N-carbamoylglycine + H+  (cytosol)
   Genes: ECIAI1_2993

219. peptidoglycan transpeptidase (Gram-negative bacteria)
   2 a peptidoglycan dimer (meso-diaminopimelate containing) → a peptidoglycan with D,D cross-links (meso-diaminopimelate containing) + D-alanine  (cytosol)
   Genes: (ECIAI1_0878) or (ECIAI1_2080) or (ECIAI1_3330)

220. 4-hydroxybenzoate polyprenyl transferase
   an isoprenoid diphosphate + 4-Hydroxybenzoate → a 4-hydroxy-3-polyprenylbenzoate + diphosphate  (cytosol)
   Genes: ECIAI1_4270

221. ribosomal RNA large subunit methyltransferase A
   S-adenosyl-L-methionine + a guanine745 in 23S rRNA → an N1-methylguanine745 in 23S rRNA + S-adenosyl-L-homocysteine + H+  (cytosol)
   Genes: ECIAI1_1892

222. ribosomal RNA small subunit methyltransferase C
   S-adenosyl-L-methionine + a guanine1207 in 16S rRNA → S-adenosyl-L-homocysteine + an N2-methylguanine1207 in 16S rRNA + H+  (cytosol)
   Genes: ECIAI1_4593

223. ribosomal RNA small subunit methyltransferase B
   S-adenosyl-L-methionine + a cytosine967 in 16S rRNA → a 5-methylcytosine967 in 16S rRNA + S-adenosyl-L-homocysteine + H+  (cytosol)
   Genes: ECIAI1_3438

224. 23S rRNA (uracil-5-)-methyltransferase RumB
   S-adenosyl-L-methionine + a uracil747 in 23S rRNA → a 5-methyluracil747 in 23S rRNA + S-adenosyl-L-homocysteine + H+  (cytosol)
   Genes: ECIAI1_0898

225. 23S rRNA (uracil-5-)-methyltransferase RumA
   S-adenosyl-L-methionine + a uracil1939 in 23S rRNA → a 5-methyluracil1939 in 23S rRNA + S-adenosyl-L-homocysteine + H+  (cytosol)
   Genes: ECIAI1_2893

226. 3-demethylubiquinone-9 3-O-methyltransferase
   S-adenosyl-L-methionine + a 3-demethyubiquinol → an ubiquinol + S-adenosyl-L-homocysteine + H+  (cytosol)
   Genes: ECIAI1_2310

227. cytochrome o ubiquinol oxidase
   2 an ubiquinol [cytosol] + dioxygen [cytosol] + 8 H+ [cytosol] → 2 a ubiquinone [cytosol] + 8 H+ [extracellular] + 2 H2O [cytosol]
   Genes: (ECIAI1_0434) or (ECIAI1_0433) or (ECIAI1_0432) or (ECIAI1_0435)

228. ribosomal small subunit pseudouridine synthase A
   a uridine516 in 16S rRNA → a 16S rRNA pseudouridine516  (cytosol)
   Genes: ECIAI1_2265

229. ribosomal large subunit pseudouridine synthase D
   uridine2457 in 23S rRNA → a pseudouridine2457 in 23S rRNA  (cytosol)
   Genes: (ECIAI1_4244) or (ECIAI1_2717) or (ECIAI1_1173)

230. ribosomal large subunit pseudouridine synthase D
   a uridine2604 in 23S rRNA → a pseudouridine2604 in 23S rRNA  (cytosol)
   Genes: (ECIAI1_4244) or (ECIAI1_2717)

231. ribosomal large subunit pseudouridine synthase D
   uridine2605 in 23S rRNA → a pseudouridine2605 in 23S rRNA  (cytosol)
   Genes: (ECIAI1_4244) or (ECIAI1_2717) or (ECIAI1_1271) or (ECIAI1_1287)

232. ribosomal large subunit pseudouridine synthase D
   a 23S rRNA uridine1911/1915/1917 → a pseudouridine1911/1915/1917 in 23S rRNA  (cytosol)
   Genes: (ECIAI1_4244) or (ECIAI1_2717)

233. ribosomal large subunit pseudouridine synthase D
   uridine955/2504/2580 in 23S rRNA → a pseudouridine955/2504/2580 in 23S rRNA  (cytosol)
   Genes: (ECIAI1_4244) or (ECIAI1_2717) or (ECIAI1_1121)

234. tRNA pseudouridine synthase C
   a uridine55 in tRNA → a pseudouridine55 in tRNA  (cytosol)
   Genes: ECIAI1_2900

235. tRNA pseudouridine synthase C
   a uridine65 in tRNA → a pseudouridine65 in tRNA  (cytosol)
   Genes: ECIAI1_2900

236. tRNA pseudouridine synthase C
   a uridine13 in tRNA → a pseudouridine13 in tRNA  (cytosol)
   Genes: ECIAI1_2900

237. ribosomal large subunit pseudouridine synthase D
   a uridine32 in tRNA → a pseudouridine32 in tRNA  (cytosol)
   Genes: (ECIAI1_4244) or (ECIAI1_2717) or (ECIAI1_2900)

238. alpha-galactosidase
   an α-D-galactoside + H2O → α-D-galactopyranose + a non galactosylated galactose acceptor  (cytosol)
   Genes: ECIAI1_4349

239. tRNA (guanine-N1)-methyltransferase
   S-adenosyl-L-methionine + a guanine37 in tRNA → an N1-methylguanine37 in tRNA + S-adenosyl-L-homocysteine + H+  (cytosol)
   Genes: ECIAI1_2728

240. L-asparaginyl-tRNAasn hydrolase
   an L-asparaginyl-[tRNAAsn] + H2O → L-asparagine + tRNAAsn + H+  (cytosol)
   Genes: (ECIAI1_0192) or (ECIAI1_0275) or (ECIAI1_1225)

241. putative hypoxanthine oxidase XdhD
   an organic molecule + H2O + 2 dioxygen → an alcohol + 2 superoxide + 2 H+  (cytosol)
   Genes: ECIAI1_3001

242. putative zeta toxin
   ATP + UDP-N-acetyl-α-D-glucosamine → ADP + UDP-N-acetyl-α-D-glucosamine 3'-phosphate + H+  (cytosol)
   Genes: ECIAI1_4248

243. 3-isopropylmalate dehydratase
   (2R,3S)-3-isopropylmalate ⇌ (2S)-2-isopropylmalate  (cytosol)
   Genes: (ECIAI1_0073) or (ECIAI1_0072)

244. phosphatidylglycerophosphatase B
   phosphatidylglycerolphosphate (1-oleoyl, 2-palmitoyl) + H2O → 1-oleoyl-2-palmitoyl-phosphatidylglycerol + phosphate  (cytosol)
   Genes: (ECIAI1_0418) or (ECIAI1_1301)

245. siroheme synthase
   2 S-adenosyl-L-methionine + uroporphyrinogen-III → 2 S-adenosyl-L-homocysteine + precorrin-2 + H+  (cytosol)
   Genes: ECIAI1_3507

246. alkanesulfonate monooxygenase, FMNH(2)-dependent
   isethionate + FMNH2 + dioxygen → glycolaldehyde + sulfite + H2O + FMN + 2 H+  (cytosol)
   Genes: ECIAI1_0976

247. acyl-CoA thioesterase II
   (5Z,8Z,11Z,14Z,17Z)-icosapentaenoyl-CoA + H2O → (5Z,8Z,11Z,14Z,17Z)-icosapentaenoate + CoA + H+  (cytosol)
   Genes: (ECIAI1_0456) or (ECIAI1_1273)

248. acyl-CoA thioesterase II
   dihomo γ-linolenoyl-CoA + H2O → di-homo-γ-linolenate + CoA + H+  (cytosol)
   Genes: (ECIAI1_0456) or (ECIAI1_1273)

249. acetaldehyde dehydrogenase
   isobutanal + CoA + NAD+ ⇌ isobutanoyl-CoA + NADH + H+  (cytosol)
   Genes: (ECIAI1_0352) or (ECIAI1_1259)

250. sophorosyloxyfatty acid 6',6''-diacetate acetylesterase
   a sophorosyloxyfatty acid 6',6''-diacetate + H2O → a sophorosyloxyfatty acid O(6'')-acetate + acetate + H+  (cytosol)
   Genes: ECIAI1_0479

251. acetyl esterase
   a sophorosyloxyfatty acid O(6'')-acetate + H2O → a sophorosyloxyfatty acid + acetate + H+  (cytosol)
   Genes: ECIAI1_0479

252. aconitate hydratase 1
   citrate ⇌ D-threo-isocitrate  (cytosol)
   Genes: (ECIAI1_1299) or (ECIAI1_0116)

253. isocitrate dehydrogenase (NADP+)
   D-threo-isocitrate + NADP+ ⇌ oxalosuccinate + NADPH + H+  (cytosol)
   Genes: ECIAI1_1174

254. isocitrate dehydrogenase, NADP-dependent
   oxalosuccinate + H+ ⇌ 2-oxoglutarate + CO2  (cytosol)
   Genes: ECIAI1_1174

255. alkylated DNA repair protein AlkB
   a methylated nucleobase within DNA + dioxygen + 2-oxoglutarate → a nucleobase within DNA + CO2 + formaldehyde + succinate  (cytosol)
   Genes: ECIAI1_2296

256. alkylated DNA repair protein AlkB
   an N1-methyladenine in DNA + 2-oxoglutarate + dioxygen → an adenine in DNA + CO2 + formaldehyde + succinate  (cytosol)
   Genes: ECIAI1_2296

257. retron EC67 DNA adenine methylase
   S-adenosyl-L-methionine + an adenine in DNA → S-adenosyl-L-homocysteine + an N6-methyladenine in DNA + H+  (cytosol)
   Genes: ECIAI1_3525

258. alkylated DNA repair protein AlkB
   an N3-methylcytosine in DNA + 2-oxoglutarate + dioxygen → a cytosine in DNA + CO2 + formaldehyde + succinate + H+  (cytosol)
   Genes: ECIAI1_2296

259. DNA-cytosine methyltransferase
   S-adenosyl-L-methionine + a cytosine in DNA → a 5-methylcytosine in DNA + S-adenosyl-L-homocysteine + H+  (cytosol)
   Genes: ECIAI1_2042

260. alkylated DNA repair protein AlkB
   1-methyl-dAMP + 2-oxoglutarate + dioxygen → dAMP + formaldehyde + succinate + CO2  (cytosol)
   Genes: ECIAI1_2296

261. alkylated DNA repair protein AlkB
   1-methyl-dATP + 2-oxoglutarate + dioxygen → dATP + formaldehyde + succinate + CO2  (cytosol)
   Genes: ECIAI1_2296

262. dATP pyrophosphohydrolase
   dATP + H2O → dAMP + diphosphate + H+  (cytosol)
   Genes: ECIAI1_1952

263. alkylated DNA repair protein AlkB
   N1-methyladenine + dioxygen + 2-oxoglutarate → adenine + CO2 + formaldehyde + succinate  (cytosol)
   Genes: ECIAI1_2296

264. alkylated DNA repair protein AlkB
   an N1-ethyladenine in DNA + 2-oxoglutarate + dioxygen → an adenine in DNA + acetaldehyde + succinate + CO2  (cytosol)
   Genes: ECIAI1_2296

265. cobinamide kinase/cobinamide phosphate guanyltransferase
   adenosylcobinamide + GTP → adenosyl-cobinamide phosphate + GDP + H+  (cytosol)
   Genes: ECIAI1_2074

266. 2',3'-cyclic-nucleotide 2'-phosphodiesterase
   guanosine 2',3'-cyclic monophosphate + H2O → guanosine 3'-monophosphate + H+  (cytosol)
   Genes: ECIAI1_4447

267. glycerophosphoryl diester phosphodiesterase
   glycerophosphoglycerol + H2O → glycerol + sn-glycerol 3-phosphate + H+  (cytosol)
   Genes: (ECIAI1_2317) or (ECIAI1_3593)

268. glycerol-3-phosphate dehydrogenase
   sn-glycerol 3-phosphate + ubiquinone-8 → ubiquinol-8 + glycerone phosphate  (cytosol)
   Genes: (ECIAI1_2321) or (ECIAI1_3569) or (ECIAI1_2320) or (ECIAI1_2319)

269. sn-glycerol 3-phosphate:ubiquinone oxidoreductase
   ubiquinone-6 + sn-glycerol 3-phosphate → ubiquinol-6 + glycerone phosphate  (cytosol)
   Genes: (ECIAI1_2321) or (ECIAI1_3569) or (ECIAI1_2320) or (ECIAI1_2319)

270. 2',3'-cyclic-nucleotide 2'-phosphodiesterase
   uridine 2'3'-cyclic monophosphate + H2O → uridine 3'-monophosphate + H+  (cytosol)
   Genes: ECIAI1_4447

271. 2',3'-cyclic-nucleotide 2'-phosphodiesterase
   cytidine 2',3'-cyclic monophosphate + H2O → cytidine-3'-monophosphate + H+  (cytosol)
   Genes: ECIAI1_4447

272. 2',3'-cyclic-nucleotide 2'-phosphodiesterase
   adenosine 2',3'-cyclic monophosphate + H2O → adenosine 3'-monophosphate + H+  (cytosol)
   Genes: ECIAI1_4447

273. pyruvate kinase I
   phosphoenolpyruvate + GDP + H+ → pyruvate + GTP  (cytosol)
   Genes: (ECIAI1_1927) or (ECIAI1_1728)

274. cytosine deaminase
   H+ + 5-fluorocytosine + H2O → 5-fluorouracil + ammonium  (cytosol)
   Genes: ECIAI1_0339

275. glycerophosphoryl diester phosphodiesterase
   glycerophosphoserine + H2O → sn-glycerol 3-phosphate + L-serine + H+  (cytosol)
   Genes: (ECIAI1_2317) or (ECIAI1_3593)

276. L-serine ammonia-lyase
   L-serine → ammonium + pyruvate  (cytosol)
   Genes: (ECIAI1_3261) or (ECIAI1_2907) or (ECIAI1_1883)

277. tryptophan synthase
   (1S,2R)-1-C-(indol-3-yl)glycerol 3-phosphate + L-serine → L-tryptophan + H2O + D-glyceraldehyde 3-phosphate  (cytosol)
   Genes: (ECIAI1_1280) or (ECIAI1_1281)

278. fructose-6-phosphate aldolase 1
   β-D-fructofuranose 6-phosphate ⇌ dihydroxyacetone + D-glyceraldehyde 3-phosphate  (cytosol)
   Genes: (ECIAI1_0864) or (ECIAI1_4155)

279. PTS-dependent dihydroxyacetone kinase
   an [HPr protein]-Nπ-phospho-L-histidine + dihydroxyacetone → an [HPr]-L-histidine + glycerone phosphate  (cytosol)
   Genes: ECIAI1_1217

280. phosphoenolpyruvate-protein phosphotransferase
   phosphoenolpyruvate + an [HPr]-L-histidine → pyruvate + an [HPr protein]-Nπ-phospho-L-histidine  (cytosol)
   Genes: (ECIAI1_2449) or (ECIAI1_4156) or (ECIAI1_2937) or (ECIAI1_2474)

281. phosphoenolpyruvate-protein phosphotransferase
   an [HPr]-L-histidine + a [PTS enzyme I]-Nπ-phospho-L-histidine → a [PTS enzyme I]-L-histidine + an [HPr protein]-Nπ-phospho-L-histidine  (cytosol)
   Genes: (ECIAI1_2449) or (ECIAI1_4156) or (ECIAI1_2937) or (ECIAI1_2474)

282. phosphoenolpyruvate-protein phosphotransferase
   phosphoenolpyruvate + a [PTS enzyme I]-L-histidine → pyruvate + a [PTS enzyme I]-Nπ-phospho-L-histidine  (cytosol)
   Genes: (ECIAI1_2449) or (ECIAI1_4156) or (ECIAI1_2937) or (ECIAI1_2474)

283. PTS-dependent dihydroxyacetone kinase
   phosphoenolpyruvate + an [HPr]-L-histidine → an [HPr protein]-Nπ-phospho-L-histidine + pyruvate  (cytosol)
   Genes: ECIAI1_1217

284. tryptophanase
   L-tryptophan + H2O → indole + pyruvate + ammonium  (cytosol)
   Genes: ECIAI1_3887

285. pyruvate kinase I
   phosphoenolpyruvate + dADP + H+ → pyruvate + dATP  (cytosol)
   Genes: (ECIAI1_1927) or (ECIAI1_1728)

286. cytosine deaminase
   5-methylcytosine + H2O + H+ → thymine + ammonium  (cytosol)
   Genes: ECIAI1_0339

287. pyruvate kinase I
   phosphoenolpyruvate + dGDP + H+ → pyruvate + dGTP  (cytosol)
   Genes: (ECIAI1_1927) or (ECIAI1_1728)

288. deoxyguanosinetriphosphate triphosphohydrolase
   H2O + dGTP → H+ + triphosphate + 2'-deoxyguanosine  (cytosol)
   Genes: ECIAI1_0159

289. L-threonine 3-dehydrogenase
   L-threonine + NAD+ → aminoacetone + CO2 + NADH  (cytosol)
   Genes: ECIAI1_3789

290. N-acetylmuramoyl-L-alanine amidase
   N-acetyl-α-D-muramoyl-L-alanine(1-) + H2O → L-alanine + N-acetyl-D-muramate  (cytosol)
   Genes: (ECIAI1_4402) or (ECIAI1_2925) or (ECIAI1_0107) or (ECIAI1_2492) or (ECIAI1_0907)

291. 5-amino-4-imidazolecarboxamide phosphoribosyltransferase
   5-amino-4-imidazolecarboxyamide + 5-phospho-α-D-ribose 1-diphosphate → 5-amino-1-(5-phospho-D-ribosyl)imidazole-4-carboxamide + diphosphate  (cytosol)
   Genes: ECIAI1_0472

292. maltodextrin glucosidase
   maltoheptaose + H2O → maltohexaose + D-glucopyranose  (cytosol)
   Genes: ECIAI1_0403

293. maltodextrin glucosidase
   maltohexaose + H2O → maltopentaose + D-glucopyranose  (cytosol)
   Genes: ECIAI1_0403

294. copper-exporting ATPase
   Cu+ [cytosol] + ATP [cytosol] + H2O [cytosol] → Cu+ [extracellular] + ADP [cytosol] + phosphate [cytosol] + H+ [cytosol]
   Genes: ECIAI1_0487

295. enterochelin esterase
   enterobactin + H2O → N-(2,3-dihydroxybenzoyl)-L-serine trimer + H+  (cytosol)
   Genes: ECIAI1_0568

296. enterochelin esterase
   N-(2,3-dihydroxybenzoyl)-L-serine trimer + H2O → N-(2,3-dihydroxybenzoyl)-L-serine dimer + N-(2,3-dihydroxybenzoyl)-L-serine + H+  (cytosol)
   Genes: ECIAI1_0568

297. enterochelin esterase
   N-(2,3-dihydroxybenzoyl)-L-serine dimer + H2O → 2 N-(2,3-dihydroxybenzoyl)-L-serine + H+  (cytosol)
   Genes: ECIAI1_0568

298. crotonobetainyl-CoA:carnitine CoA-transferase
   crotonobetainyl-CoA + L-carnitine ⇌ crotono-betaine + (R)-carnitinyl-CoA  (cytosol)
   Genes: ECIAI1_0040

299. L-fucose isomerase
   D-altropyranose ⇌ keto-D-psicose  (cytosol)
   Genes: ECIAI1_2912

300. N-acetylneuraminate lyase
   N-acetyl-β-neuraminate → N-acetyl-β-D-mannosamine + pyruvate  (cytosol)
   Genes: ECIAI1_3367

301. alkanesulfonate monooxygenase, FMNH(2)-dependent
   3-(N-morpholino)propanesulfonate + FMNH2 + dioxygen → 3-(N-morpholino)propanal + sulfite + H2O + FMN + 2 H+  (cytosol)
   Genes: ECIAI1_0976

302. NADP-dependent l-serine/l-allo-threonine dehydrogenase ydfg
   L-allo-threonine + NADP+ → L-2-amino-3-oxobutanoate + NADPH + H+  (cytosol)
   Genes: ECIAI1_1558

303. NADP-dependent l-serine/l-allo-threonine dehydrogenase ydfg
   L-allo-threonine + NADP+ → aminoacetone + CO2 + NADPH  (cytosol)
   Genes: ECIAI1_1558

304. holo-(acyl-carrier-protein) synthase
   an apo-[LYS2 L-2-aminoadipyl-carrier-protein] + CoA → adenosine 3',5'-bisphosphate + a holo-[LYS2 L-2-aminoadipyl-carrier-protein] + H+  (cytosol)
   Genes: ECIAI1_2674

305. N-acetylmuramoyl-L-alanine amidase
   a peptidoglycan dimer with pentapeptide stems (meso-diaminopimelate containing) + H2O → a peptidoglycan dimer with pentapeptide stem (meso-diaminopimelate containing) + L-alanyl-γ-D-glutamyl-meso-2,6-diaminopimeloyl-D-alanyl-D-alanine  (cytosol)
   Genes: (ECIAI1_4402) or (ECIAI1_2925) or (ECIAI1_0107) or (ECIAI1_2492) or (ECIAI1_0907)

306. lipoate-protein ligase A
   a [lipoyl-carrier protein]-L-lysine + (R)-lipoate + ATP → a [lipoyl-carrier protein]-N6-[(R)-lipoyl]-L-lysine + AMP + diphosphate + H+  (cytosol)
   Genes: ECIAI1_4609

307. lytic murein transglycosylase B
   a mature peptidoglycan (meso-diaminopimelate containing) → a mature peptidoglycan strand (non-reducing terminus) + a mature peptidoglycan with (L-alanyl-γ-D-glutamyl-meso-2,6-diaminopimeloyl-D-alanine) tetrapeptide  (cytosol)
   Genes: (ECIAI1_1211) or (ECIAI1_3096) or (ECIAI1_0219) or (ECIAI1_2793)

308. lytic murein transglycosylase B
   a nascent peptidoglycan (meso-DAP containing) → a nascent peptidoglycan (meso-DAP containing) with GlcNAc terminus + a mature peptidoglycan with (L-alanyl-γ-D-glutamyl-meso-2,6-diaminopimeloyl-D-alanine) tetrapeptide  (cytosol)
   Genes: (ECIAI1_2793) or (ECIAI1_3096) or (ECIAI1_0219) or (ECIAI1_1211)

309. alpha-galactosidase
   melibionate + H2O → α-D-galactopyranose + D-gluconate  (cytosol)
   Genes: ECIAI1_4349

310. alpha-galactosidase
   p-nitrophenyl-α-D-galactopyranoside + H2O → Galactose + 4-nitrophenol + H+  (cytosol)
   Genes: ECIAI1_4349

311. leucyl/phenylalanyl-tRNA--protein transferase
   an L-phenylalanyl-[tRNAPhe] + an N-terminal arginyl-[protein] → L-phenylalanyl-L-arginyl-[protein] + a tRNAPhe + H+  (cytosol)
   Genes: ECIAI1_0925

312. leucyl/phenylalanyl-tRNA--protein transferase
   an L-phenylalanyl-[tRNAPhe] + an N-terminal L-lysyl-[protein] → L-phenylalanyl-L-lysyl-[protein] + a tRNAPhe + H+  (cytosol)
   Genes: ECIAI1_0925

313. imidazole glycerol phosphate synthase, glutamine amidotransferase
   phosphoribulosylformimino-AICAR-phosphate + ammonium → D-erythro-1-(imidazol-4-yl)-glycerol 3-phosphate + 5-amino-1-(5-phospho-D-ribosyl)imidazole-4-carboxamide + H2O + H+  (cytosol)
   Genes: (ECIAI1_2095) or (ECIAI1_2093)

314. 4-alpha-glucanotransferase
   a long-linear α-D-glucan + α-D-glucopyranose ⇌ 2 a short 1,4-α-D-glucan  (cytosol)
   Genes: ECIAI1_3560

315. dihydrofolate reductase
   a folate + NADPH + H+ → a 7,8-dihydrofolate + NADP+  (cytosol)
   Genes: ECIAI1_0050

316. formamidopyrimidine-DNA glycosylase
   a 7,8-dihydro-8-oxoguanine in DNA + H2O → 7,8-dihydro-8-oxoguanine + a 5'-phospho-[DNA] + a [DNA]-nucleotide-3'-phosphate + 4-oxo-2-pentenal + 2 H+  (cytosol)
   Genes: ECIAI1_3805

317. 2-polyprenylphenol 6-hydroxylase
   a 2-(all-trans-polyprenyl)phenol + dioxygen + NADPH + H+ → a 3-(all-trans-polyprenyl)benzene-1,2-diol + H2O + NADP+  (cytosol)
   Genes: ECIAI1_4030

318. riboflavin biosynthesis protein RibF
   roseoflavin + ATP → roseoflavin 5'-phosphate + ADP + H+  (cytosol)
   Genes: ECIAI1_0026

319. riboflavin biosynthesis protein RibF
   roseoflavin 5'-phosphate + ATP + H+ → roseoflavin adenine dinucleotide + diphosphate  (cytosol)
   Genes: ECIAI1_0026

320. exodeoxyribonuclease V
   a Chi-site containing double stranded DNA with a blunt end + ATP + H2O + a RecA DNA recombination and repair protein → a double stranded DNA with a RecA protein loaded 3' overhang + ADP + phosphate + H+  (cytosol)
   Genes: (ECIAI1_2930) or (ECIAI1_2928) or (ECIAI1_2927)

321. dihydrofolate reductase
   7,8-dihydrofolate monoglutamate + NADPH + H+ → 5,6,7,8-tetrahydrofolate + NADP+  (cytosol)
   Genes: ECIAI1_0050

322. D-cysteine desulfhydrase
   D-cysteine → hydrogen sulfide + 2-aminoprop-2-enoate  (cytosol)
   Genes: ECIAI1_2004

323. holo-(acyl-carrier-protein) synthase
   an apo [peptidyl-carrier protein] + CoA → adenosine 3',5'-bisphosphate + a holo [peptidyl-carrier protein] + H+  (cytosol)
   Genes: ECIAI1_2674

324. tRNA(Ile)-lysidine synthase
   a cytidine34 in tRNAIle2 + L-lysine + ATP → a lysidine34 in tRNAIle2 + AMP + diphosphate + 2 H+  (cytosol)
   Genes: ECIAI1_0188

325. trimethylamine-N-oxide reductase
   trimethylamine N-oxide + 2 a reduced TorC protein + 3 H+ → trimethylamine + 2 an oxidized TorC protein + H2O  (cytosol)
   Genes: (ECIAI1_1959) or (ECIAI1_1960) or (ECIAI1_1040)

326. trimethylamine-N-oxide reductase
   trimethylamine N-oxide + 2 a reduced TorY protein + 3 H+ → trimethylamine + 2 an oxidized TorY protein + H2O  (cytosol)
   Genes: (ECIAI1_1959) or (ECIAI1_1960) or (ECIAI1_1040)

327. carbamate kinase
   carbamate + H2O + H+ ⇌ hydrogencarbonate + ammonium  (cytosol)
   Genes: (ECIAI1_2994) or (ECIAI1_0523)

328. carbamate kinase
   ammonium + ATP + hydrogencarbonate ⇌ carbamoyl phosphate + ADP + H2O + H+  (cytosol)
   Genes: (ECIAI1_2994) or (ECIAI1_0523)

329. cyanate hydratase
   cyanate + hydrogencarbonate + 3 H+ → ammonium + 2 CO2  (cytosol)
   Genes: ECIAI1_0342

330. beta-galactosidase, subunit alpha
   p-nitrophenyl-β-D-galactoside + H2O → 4-nitrophenol + Galactose + H+  (cytosol)
   Genes: (ECIAI1_3223) or (ECIAI1_0345)

331. pectinesterase
   a pectin + H2O → H+ + a pectate + methanol  (cytosol)
   Genes: ECIAI1_0742

332. catalase HPII
   methanol + hydrogen peroxide → formaldehyde + 2 H2O  (cytosol)
   Genes: (ECIAI1_1792) or (ECIAI1_4151)

333. sulfatase
   4-nitrocatecholsulfate + H2O → H+ + 4-nitrocatechol + sulfate  (cytosol)
   Genes: (ECIAI1_4344) or (ECIAI1_3705) or (ECIAI1_1508) or (ECIAI1_4163)

334. glycerophosphoryl diester phosphodiesterase
   an sn-glycero-3-phospho-N-(acyl)ethanolamine + H2O → an N-acylethanolamine + sn-glycerol 3-phosphate + H+  (cytosol)
   Genes: (ECIAI1_2317) or (ECIAI1_3593)

335. 3-dehydroquinate synthase
   3-deoxy-D-arabino-heptulosonate 7-phosphate → 3-deoxy-D-arabino-heptulopyranuronate 7-phosphate  (cytosol)
   Genes: ECIAI1_3527

336. 3-dehydroquinate synthase
   3-deoxy-D-arabino-heptulopyranuronate 7-phosphate → 3-dehydroquinate + phosphate  (cytosol)
   Genes: ECIAI1_3527

337. tRNA 2-selenouridine synthase
   a 5-carboxymethylaminomethyl-2-thiouridine34 in tRNA + geranyl diphosphate + selenophosphate + H2O → a 5-carboxymethylaminomethyl-2-selenouridine34 in tRNA + (2E)-3,7-dimethylocta-2,6-diene-1-thiol + diphosphate + phosphate  (cytosol)
   Genes: ECIAI1_0506

338. multidrug ABC transporter, permease/ATP-binding protein
   ATP [cytosol] + an oligomycin [cytosol] + H2O [cytosol] → ADP [cytosol] + phosphate [cytosol] + an oligomycin [extracellular]
   Genes: (ECIAI1_0453) or (ECIAI1_0452)

339. beta-lactamase precursor
   ampicillin + H2O → (4S)-2-[(S)-[(2R)-2-amino-2-phenylacetamido](carboxylato)methyl]-5,5-dimethyl-1,3-thiazolidine-4-carboxylate + H+  (cytosol)
   Genes: (ECIAI1_4387) or (ECIAI1_2487)

340. cytochrome bd-II oxidase
   2 a menaquinol [cytosol] + 4 H+ [cytosol] + dioxygen [cytosol] → 2 a menaquinone [cytosol] + 4 H+ [extracellular] + 2 H2O [cytosol]
   Genes: (ECIAI1_1020) or (ECIAI1_1019)

341. 2,4-dienoyl-CoA reductase
   a (2E,4E)-2,4-dienoyl-CoA + NADPH + H+ → a (2E)-2-enoyl-CoA + NADP+  (cytosol)
   Genes: ECIAI1_3228

342. 2,4-dienoyl-CoA reductase
   a (2E,4Z)-2,4-dienoyl-CoA + NADPH + H+ → a (2E)-2-enoyl-CoA + NADP+  (cytosol)
   Genes: ECIAI1_3228

343. pyruvate dehydrogenase (cytochrome)
   hydroxypyruvate + CoA + NAD+ → glycolyl-CoA + CO2 + NADH  (cytosol)
   Genes: ECIAI1_0911

344. DNA-(apurinic or apyrimidinic site) lyase (Fpg type)
   a pyrimidine base lesion in DNA + H2O → a 5'-phospho-[DNA] + a [DNA]-nucleotide-3'-phosphate + 4-oxo-2-pentenal + a modified nucleobase  (cytosol)
   Genes: ECIAI1_0688

345. anaerobic ribonucleoside-triphosphate reductase
   ATP + a reduced thioredoxin → dATP + an oxidized thioredoxin + H2O  (cytosol)
   Genes: ECIAI1_4470

346. anaerobic ribonucleoside-triphosphate reductase
   GTP + a reduced thioredoxin → dGTP + an oxidized thioredoxin + H2O  (cytosol)
   Genes: ECIAI1_4470

347. formamidopyrimidine-DNA glycosylase
   a purine base lesion in DNA + H2O → a [DNA]-nucleotide-3'-phosphate + a 5'-phospho-[DNA] + 4-oxo-2-pentenal + a modified nucleobase  (cytosol)
   Genes: ECIAI1_3805

348. endonuclease V
   a deoxyinosine in DNA + H2O → a deoxyinosine-[DNA]-3'-hydroxyl + a 5'-phospho-[DNA] + H+  (cytosol)
   Genes: ECIAI1_4213

349. beta-N-acetylhexosaminidase
   N-acetyl-β-D-glucosaminyl-(1 → 4)-N-acetyl-β-D-muramate + H2O → N-acetyl-β-D-glucosamine + N-acetyl-D-muramate  (cytosol)
   Genes: ECIAI1_1144

350. porphobilinogen deaminase
   a holo-[hydroxymethylbilane synthase] + porphobilinogen → a holo [hydroxymethylbilane synthase] ES intermediate + ammonium  (cytosol)
   Genes: ECIAI1_3991